Tetrahydrobiopterin metabolism in Escherichia coli KTE227
Subsystem of AGORA2 Escherichia coli KTE227, a genome-scale metabolic model of Escherichia coli KTE227, version 2.01. It holds 3 reactions and 2 genes.

1. 6, 7-Dihydropteridine Reductase (DHPR), EC 1.5.1.34
   6,7-dihydrobiopterin + H+ + NADH -> NAD+ + 5,6,7,8-tetrahydrobiopterin  (cytosol)
   Genes: A17S_RS15940

2. GTP Cyclohydrolase I (GTPCI), EC 3.5.4.16
   GTP + H2O -> 7,8-dihydroneopterin 3-triphosphate(4-) + Formate + H+  (cytosol)
   Genes: 1181773.3.3316_1.peg

3. NADPH:6, 7-Dihydropteridine Oxidoreductase Ec:1.5.1.34 (r0398)
   6,7-dihydrobiopterin + H+ + NADPH -> NADP+ + 5,6,7,8-tetrahydrobiopterin  (cytosol)
   Genes: A17S_RS15940

Genes: A17S_RS15940, 1181773.3.3316_1.peg